Path2Models BMID000000140256: Thiamine metabolism
Organism: Streptococcus agalactiae serotype Ia (strain ATCC 27591 / A909 / CDC SS700)
12 reactions and 14 genes.
The model assigns no subsystems; reactions are grouped by the KEGG pathway of their KEGG reaction, so a group may be only a fragment of its pathway. Arrows are two-way because the pipeline did not curate directions.

1. ATP:thiamine-diphosphate phosphotransferase, EC 2.7.4.15, 2.7.6.2
   Thiamin triphosphate + ADP <=> ATP + Thiamine diphosphate  (intracellular)
   Genes: SAK_1797

2. ATP:thiamine diphosphotransferase, EC 2.7.6.2
   H(+) + AMP + Thiamine diphosphate <=> ATP + Thiamine  (intracellular)
   Genes: SAK_1797

3. Thiamin hydrolase, EC 3.5.99.2
   H2O + Thiamine <=> H(+) + 4-amino-5-hydroxymethyl-2-methylpyrimidine + 5-(2-hydroxyethyl)-4-methylthiazole  (intracellular)
   Genes: SAK_0962

4. ATP:4-amino-5-hydroxymethyl-2-methylpyrimidine 5-phosphotransferase, EC 2.7.1.49
   H(+) + ADP + 4-amino-2-methyl-5-phosphonatomethylpyrimidine(2-) <=> ATP + 4-amino-5-hydroxymethyl-2-methylpyrimidine  (intracellular)
   Genes: SAK_0963 or MetaCyc_GHD7_964_MONOMER

5. ATP:4-methyl-5-(2-hydroxyethyl)-thiazole 2-phosphotransferase, EC 2.7.1.50
   H(+) + ADP + 4-methyl-5-(2-phosphonatooxyethyl)thiazole(2-) <=> ATP + 5-(2-hydroxyethyl)-4-methylthiazole  (intracellular)
   Genes: SAK_0964 or MetaCyc_GHD7_965_MONOMER

6. Thiamin-triphosphate phosphohydrolase, EC 3.6.1.28
   Thiamin triphosphate + H2O <=> H(+) + Thiamine diphosphate + phosphate  (intracellular)
   Genes: SAK_1797

7. ATP:thiamin-phosphate phosphotransferase, EC 2.7.4.16
   ATP + thiamine(1+) monophosphate(2-) <=> ADP + Thiamine diphosphate  (intracellular)

8. L-cysteine:[ThiI] sulfurtransferase, EC 2.8.1.7
   L-cysteine zwitterion + [Enzyme]-cysteine <=> L-alanine zwitterion + [Enzyme]-S-sulfanylcysteine  (intracellular)
   Genes: SAK_0201 or SAK_1183 or SAK_1406

9. R07461
   [Enzyme]-S-sulfanylcysteine + C15813 <=> C15814  (intracellular)
   Genes: SAK_1405

10. ATP:4-amino-2-methyl-5-phosphomethylpyrimidine phosphotransferase, EC 2.7.4.7
   2-Methyl-4-amino-5-hydroxymethylpyrimidine diphosphate + ADP <=> ATP + 4-amino-2-methyl-5-phosphonatomethylpyrimidine(2-)  (intracellular)
   Genes: SAK_0963 or MetaCyc_GHD7_151_MONOMER or MetaCyc_GHD7_964_MONOMER

11. 2-methyl-4-amino-5-hydroxymethylpyrimidine-diphosphate:4-methyl-5-(2-phosphoethyl)-thiazole 2-methyl-4-aminopyridine-5-methenyltransferase, EC 2.5.1.3
   H(+) + 2-Methyl-4-amino-5-hydroxymethylpyrimidine diphosphate + 4-methyl-5-(2-phosphonatooxyethyl)thiazole(2-) <=> diphosphate(3-) + thiamine(1+) monophosphate(2-)  (intracellular)
   Genes: SAK_0965 or MetaCyc_GHD7_966_MONOMER

12. 1-Deoxy-D-xylulose-5-phosphate pyruvate-lyase (carboxylating), EC 2.2.1.7
   H(+) + pyruvate + D-glyceraldehyde 3-phosphate <=> CO(2) + 1-deoxy-D-xylulose 5-phosphate(2-)  (intracellular)
   Genes: MetaCyc_GHD7_263_MONOMER